Cardiolipin Biosynthesis CL(i-14:0/15:0/16:0/20:0) (SMP0680787)

Organism: Rattus norvegicus
Category: Metabolite Pathway / Metabolic
Propagated by homology from SMP0232975

Summary:
Cardiolipin (CL) is an important component of the inner mitochondrial membrane where it constitutes about 20% of the total lipid composition. It is essential for the optimal function of numerous enzymes that are involved in mitochondrial energy metabolism (Wikipedia). Cardiolipin biosynthesis occurs mainly in the mitochondria, but there also exists an alternative synthesis route for CDP-diacylglycerol that takes place in the endoplasmic reticulum. This second route may supplement this pathway. All membrane-localized enzymes are coloured dark green in the image. First, dihydroxyacetone phosphate (or glycerone phosphate) from glycolysis is used by the cytosolic enzyme glycerol-3-phosphate dehydrogenase [NAD(+)] to synthesize sn-glycerol 3-phosphate. Second, the mitochondrial outer membrane enzyme glycerol-3-phosphate acyltransferase esterifies an acyl-group to the sn-1 position of sn-glycerol 3-phosphate to form 1-acyl-sn-glycerol 3-phosphate (lysophosphatidic acid or LPA). Third, the enzyme 1-acyl-sn-glycerol-3-phosphate acyltransferase converts LPA into phosphatidic acid (PA or 1,2-diacyl-sn-glycerol 3-phosphate) by esterifying an acyl-group to the sn-2 position of the glycerol backbone. PA is then transferred to the inner mitochondrial membrane to continue cardiolipin synthesis. Fourth, magnesium-dependent phosphatidate cytidylyltransferase catalyzes the conversion of PA into CDP-diacylglycerol. Fifth, CDP-diacylglycerol--glycerol-3-phosphate 3-phosphatidyltransferase synthesizes phosphatidylglycerophosphate (PGP). Sixth, phosphatidylglycerophosphatase and protein-tyrosine phosphatase dephosphorylates PGP to form phosphatidylglycerol (PG). Last, cardiolipin synthase catalyzes the synthesis of cardiolipin by transferring a phosphatidyl group from a second CDP-diacylglycerol to PG. It requires a divalent metal cation cofactor.

References:
PMID 15057822, PMID 22673903, PMID 15489334, PMID 15632090